Lactobacillus parabuchneri strain FAM23164 (Tjmoutinho/Lactobacillus): Sphingolipid metabolism
Organism: Lentilactobacillus parabuchneri
3 reactions and 2 genes.
The model file names no subsystems; reactions are grouped by the subsystem or pathway that their identifiers have in BiGG, VMH, KEGG or MetaCyc, so a group may be only a fragment of its pathway.

1. beta-D-Galactosyl-1,4-beta-D-glucosylceramide galactohydrolase (rxn11567_c), EC 3.2.1.23
   H2O + LacCer <=> Galactose + Glucocerebroside  (cytosol)
   Genes: 152331_._30_._peg_._1564

2. beta-D-Galactosyl-1,4-beta-D-glucosylceramide galactohydrolase (rxn02409_c), EC 3.2.1.23
   H2O + LacCer <=> beta D-Galactose + Glucocerebroside  (cytosol)
   Genes: 152331_._30_._peg_._1564

3. Acylneuraminyl hydrolase (rxn02821_c), EC 3.2.1.18
   Neu5Ac + Cerebroside <=> H2O + GM4  (cytosol)
   Genes: 152331_._30_._peg_._1016